# Fatty acid metabolism - Candidatus Atelocyanobacterium thalassa
KEGG pathway cyu01212
Organism: Candidatus Atelocyanobacterium thalassa (Prokaryotes > Bacteria > Cyanobacteriota > Atelocyanobacterium)
Derived from the reference map by orthology, which does not show that the pathway is active here.
Class: Pathway map

## Fatty acid biosynthesis, elongation (module M00083, complete in this genome)
Step 1: Acetyl-[acyl-carrier protein] + Malonyl-[acyl-carrier protein] => Acetoacetyl-[acp]. Acetyl-[acyl-carrier protein] + Malonyl-[acyl-carrier protein] <=> Acetoacetyl-[acp] + CO2 + Acyl-carrier protein (R04355, EC 2.3.1.179). Catalysed by 3-oxoacyl-[acyl-carrier-protein] synthase II: UCYN_11720.
Step 2: Acetoacetyl-[acp] => (3R)-3-Hydroxybutanoyl-[acyl-carrier protein]. (3R)-3-Hydroxybutanoyl-[acyl-carrier protein] + NADP+ <=> Acetoacetyl-[acp] + NADPH + H+ (R04533, EC 1.1.1.100). Catalysed by 3-oxoacyl-[acyl-carrier protein] reductase: UCYN_08150.
Step 3: (3R)-3-Hydroxybutanoyl-[acyl-carrier protein] => But-2-enoyl-[acyl-carrier protein]. (3R)-3-Hydroxybutanoyl-[acyl-carrier protein] <=> But-2-enoyl-[acyl-carrier protein] + H2O (R04428, EC 4.2.1.59). Catalysed by 3-hydroxyacyl-[acyl-carrier-protein] dehydratase: UCYN_10780.
Step 4: But-2-enoyl-[acyl-carrier protein] => Butyryl-[acp]. Butyryl-[acp] + NAD+ <=> But-2-enoyl-[acyl-carrier protein] + NADH + H+ (R04429, EC 1.3.1.9). Catalysed by enoyl-[acyl-carrier protein] reductase I: UCYN_08930. Alternatively: Butyryl-[acp] + NADP+ <=> But-2-enoyl-[acyl-carrier protein] + NADPH + H+ (R04430, EC 1.3.1.10). Catalysed by enoyl-[acyl-carrier protein] reductase I: UCYN_08930.
Step 5: Butyryl-[acp] + Malonyl-[acyl-carrier protein] => 3-Oxohexanoyl-[acp]. Butyryl-[acp] + Malonyl-[acyl-carrier protein] <=> 3-Oxohexanoyl-[acp] + CO2 + Acyl-carrier protein (R04952, EC 2.3.1.179). Catalysed by 3-oxoacyl-[acyl-carrier-protein] synthase II: UCYN_11720.
Step 6: 3-Oxohexanoyl-[acp] => (3R)-3-Hydroxyhexanoyl-[acyl-carrier protein]. (3R)-3-Hydroxyhexanoyl-[acyl-carrier protein] + NADP+ <=> 3-Oxohexanoyl-[acp] + NADPH + H+ (R04953, EC 1.1.1.100). Catalysed by 3-oxoacyl-[acyl-carrier protein] reductase: UCYN_08150.
Step 7: (3R)-3-Hydroxyhexanoyl-[acyl-carrier protein] => trans-Hex-2-enoyl-[acp]. (3R)-3-Hydroxyhexanoyl-[acyl-carrier protein] <=> trans-Hex-2-enoyl-[acp] + H2O (R04954, EC 4.2.1.59). Catalysed by 3-hydroxyacyl-[acyl-carrier-protein] dehydratase: UCYN_10780.
Step 8: trans-Hex-2-enoyl-[acp] => Hexanoyl-[acp]. Hexanoyl-[acp] + NAD+ <=> trans-Hex-2-enoyl-[acp] + NADH + H+ (R04955, EC 1.3.1.9). Catalysed by enoyl-[acyl-carrier protein] reductase I: UCYN_08930. Alternatively: Hexanoyl-[acp] + NADP+ <=> trans-Hex-2-enoyl-[acp] + NADPH + H+ (R04956, EC 1.3.1.10). Catalysed by enoyl-[acyl-carrier protein] reductase I: UCYN_08930.
Step 9: Hexanoyl-[acp] + Malonyl-[acyl-carrier protein] => 3-Oxooctanoyl-[acp]. Hexanoyl-[acp] + Malonyl-[acyl-carrier protein] <=> 3-Oxooctanoyl-[acp] + CO2 + Acyl-carrier protein (R04957, EC 2.3.1.179). Catalysed by 3-oxoacyl-[acyl-carrier-protein] synthase II: UCYN_11720.
Step 10: 3-Oxooctanoyl-[acp] => (3R)-3-Hydroxyoctanoyl-[acyl-carrier protein]. (3R)-3-Hydroxyoctanoyl-[acyl-carrier protein] + NADP+ <=> 3-Oxooctanoyl-[acp] + NADPH + H+ (R04536, EC 1.1.1.100). Catalysed by 3-oxoacyl-[acyl-carrier protein] reductase: UCYN_08150.
Step 11: (3R)-3-Hydroxyoctanoyl-[acyl-carrier protein] => trans-Oct-2-enoyl-[acp]. (3R)-3-Hydroxyoctanoyl-[acyl-carrier protein] <=> trans-Oct-2-enoyl-[acp] + H2O (R04537, EC 4.2.1.59). Catalysed by 3-hydroxyacyl-[acyl-carrier-protein] dehydratase: UCYN_10780.
Step 12: trans-Oct-2-enoyl-[acp] => Octanoyl-[acp]. Octanoyl-[acp] + NAD+ <=> trans-Oct-2-enoyl-[acp] + NADH + H+ (R04958, EC 1.3.1.9). Catalysed by enoyl-[acyl-carrier protein] reductase I: UCYN_08930. Alternatively: Octanoyl-[acp] + NADP+ <=> trans-Oct-2-enoyl-[acp] + NADPH + H+ (R04959, EC 1.3.1.10). Catalysed by enoyl-[acyl-carrier protein] reductase I: UCYN_08930.
Step 13: Octanoyl-[acp] + Malonyl-[acyl-carrier protein] => 3-Oxodecanoyl-[acp]. Octanoyl-[acp] + Malonyl-[acyl-carrier protein] <=> 3-Oxodecanoyl-[acp] + CO2 + Acyl-carrier protein (R04960, EC 2.3.1.179). Catalysed by 3-oxoacyl-[acyl-carrier-protein] synthase II: UCYN_11720.
Step 14: 3-Oxodecanoyl-[acp] => (3R)-3-Hydroxydecanoyl-[acyl-carrier protein]. (3R)-3-Hydroxydecanoyl-[acyl-carrier protein] + NADP+ <=> 3-Oxodecanoyl-[acp] + NADPH (R04534, EC 1.1.1.100). Catalysed by 3-oxoacyl-[acyl-carrier protein] reductase: UCYN_08150.
Step 15: (3R)-3-Hydroxydecanoyl-[acyl-carrier protein] => trans-Dec-2-enoyl-[acp]. (3R)-3-Hydroxydecanoyl-[acyl-carrier protein] <=> trans-Dec-2-enoyl-[acp] + H2O (R04535, EC 4.2.1.59). Catalysed by 3-hydroxyacyl-[acyl-carrier-protein] dehydratase: UCYN_10780.
Step 16: trans-Dec-2-enoyl-[acp] => Decanoyl-[acp]. Decanoyl-[acp] + NAD+ <=> trans-Dec-2-enoyl-[acp] + NADH + H+ (R04961, EC 1.3.1.9). Catalysed by enoyl-[acyl-carrier protein] reductase I: UCYN_08930. Alternatively: Decanoyl-[acp] + NADP+ <=> trans-Dec-2-enoyl-[acp] + NADPH + H+ (R04962, EC 1.3.1.10). Catalysed by enoyl-[acyl-carrier protein] reductase I: UCYN_08930.
Step 17: Decanoyl-[acp] + Malonyl-[acyl-carrier protein] => 3-Oxododecanoyl-[acp]. Decanoyl-[acp] + Malonyl-[acyl-carrier protein] <=> 3-Oxododecanoyl-[acp] + CO2 + Acyl-carrier protein (R04963, EC 2.3.1.179). Catalysed by 3-oxoacyl-[acyl-carrier-protein] synthase II: UCYN_11720.
Step 18: 3-Oxododecanoyl-[acp] => (3R)-3-Hydroxydodecanoyl-[acyl-carrier protein]. (3R)-3-Hydroxydodecanoyl-[acyl-carrier protein] + NADP+ <=> 3-Oxododecanoyl-[acp] + NADPH + H+ (R04964, EC 1.1.1.100). Catalysed by 3-oxoacyl-[acyl-carrier protein] reductase: UCYN_08150.
Step 19: (3R)-3-Hydroxydodecanoyl-[acyl-carrier protein] => trans-Dodec-2-enoyl-[acp]. (3R)-3-Hydroxydodecanoyl-[acyl-carrier protein] <=> trans-Dodec-2-enoyl-[acp] + H2O (R04965, EC 4.2.1.59). Catalysed by 3-hydroxyacyl-[acyl-carrier-protein] dehydratase: UCYN_10780.
Step 20: trans-Dodec-2-enoyl-[acp] => Dodecanoyl-[acyl-carrier protein]. Dodecanoyl-[acyl-carrier protein] + NAD+ <=> trans-Dodec-2-enoyl-[acp] + NADH + H+ (R04724, EC 1.3.1.9). Catalysed by enoyl-[acyl-carrier protein] reductase I: UCYN_08930. Alternatively: Dodecanoyl-[acyl-carrier protein] + NADP+ <=> trans-Dodec-2-enoyl-[acp] + NADPH + H+ (R04725, EC 1.3.1.10). Catalysed by enoyl-[acyl-carrier protein] reductase I: UCYN_08930.
Step 21: Dodecanoyl-[acyl-carrier protein] + Malonyl-[acyl-carrier protein] => 3-Oxotetradecanoyl-[acp]. Dodecanoyl-[acyl-carrier protein] + Malonyl-[acyl-carrier protein] <=> 3-Oxotetradecanoyl-[acp] + CO2 + Acyl-carrier protein (R04726, EC 2.3.1.179). Catalysed by 3-oxoacyl-[acyl-carrier-protein] synthase II: UCYN_11720.
Step 22: 3-Oxotetradecanoyl-[acp] => (3R)-3-Hydroxytetradecanoyl-[acyl-carrier protein]. (3R)-3-Hydroxytetradecanoyl-[acyl-carrier protein] + NADP+ <=> 3-Oxotetradecanoyl-[acp] + NADPH + H+ (R04566, EC 1.1.1.100). Catalysed by 3-oxoacyl-[acyl-carrier protein] reductase: UCYN_08150.
Step 23: (3R)-3-Hydroxytetradecanoyl-[acyl-carrier protein] => trans-Tetradec-2-enoyl-[acp]. (3R)-3-Hydroxytetradecanoyl-[acyl-carrier protein] <=> trans-Tetradec-2-enoyl-[acp] + H2O (R04568, EC 4.2.1.59). Catalysed by 3-hydroxyacyl-[acyl-carrier-protein] dehydratase: UCYN_10780.
Step 24: trans-Tetradec-2-enoyl-[acp] => Tetradecanoyl-[acp]. Tetradecanoyl-[acp] + NAD+ <=> trans-Tetradec-2-enoyl-[acp] + NADH + H+ (R04966, EC 1.3.1.9). Catalysed by enoyl-[acyl-carrier protein] reductase I: UCYN_08930. Alternatively: Tetradecanoyl-[acp] + NADP+ <=> trans-Tetradec-2-enoyl-[acp] + NADPH + H+ (R04967, EC 1.3.1.10). Catalysed by enoyl-[acyl-carrier protein] reductase I: UCYN_08930.
Step 25: Tetradecanoyl-[acp] + Malonyl-[acyl-carrier protein] => 3-Oxohexadecanoyl-[acp]. Tetradecanoyl-[acp] + Malonyl-[acyl-carrier protein] <=> 3-Oxohexadecanoyl-[acp] + CO2 + Acyl-carrier protein (R04968, EC 2.3.1.179). Catalysed by 3-oxoacyl-[acyl-carrier-protein] synthase II: UCYN_11720.
Step 26: 3-Oxohexadecanoyl-[acp] => (3R)-3-Hydroxypalmitoyl-[acyl-carrier protein]. (3R)-3-Hydroxypalmitoyl-[acyl-carrier protein] + NADP+ <=> 3-Oxohexadecanoyl-[acp] + NADPH + H+ (R04543, EC 1.1.1.100). Catalysed by 3-oxoacyl-[acyl-carrier protein] reductase: UCYN_08150.
Step 27: (3R)-3-Hydroxypalmitoyl-[acyl-carrier protein] => trans-Hexadec-2-enoyl-[acp]. (3R)-3-Hydroxypalmitoyl-[acyl-carrier protein] <=> trans-Hexadec-2-enoyl-[acp] + H2O (R04544, EC 4.2.1.59). Catalysed by 3-hydroxyacyl-[acyl-carrier-protein] dehydratase: UCYN_10780.
Step 28: trans-Hexadec-2-enoyl-[acp] => Hexadecanoyl-[acp]. Hexadecanoyl-[acp] + NAD+ <=> trans-Hexadec-2-enoyl-[acp] + NADH + H+ (R04969, EC 1.3.1.9). Catalysed by enoyl-[acyl-carrier protein] reductase I: UCYN_08930. Alternatively: Hexadecanoyl-[acp] + NADP+ <=> trans-Hexadec-2-enoyl-[acp] + NADPH + H+ (R04970, EC 1.3.1.10). Catalysed by enoyl-[acyl-carrier protein] reductase I: UCYN_08930.

## Fatty acid biosynthesis, initiation (module M00082, complete in this genome)
Step 1: Acetyl-CoA => Malonyl-CoA. ATP + Acetyl-CoA + HCO3- <=> ADP + Orthophosphate + Malonyl-CoA (R00742, EC 6.4.1.2). Catalysed by acetyl-CoA carboxylase, biotin carboxylase subunit: UCYN_04680; acetyl-CoA carboxylase carboxyl transferase subunit alpha: UCYN_06590; acetyl-CoA carboxylase carboxyl transferase subunit beta: UCYN_08530; acetyl-CoA carboxylase biotin carboxyl carrier protein: UCYN_00360.
Step 2: Malonyl-CoA => Malonyl-[acyl-carrier protein]. Malonyl-CoA + Acyl-carrier protein <=> CoA + Malonyl-[acyl-carrier protein] (R01626, EC 2.3.1.39). Catalysed by [acyl-carrier-protein] S-malonyltransferase: UCYN_01150.
Step 3: From the substrate of step 1: Acetyl-CoA => Acetyl-[acyl-carrier protein]. Reaction R01624. No gene is listed for this step.
Step 4: Acetyl-[acyl-carrier protein] + Malonyl-[acyl-carrier protein] => Acetoacetyl-[acp]. Reaction R04355 (UCYN_11720), as in step 1 of module M00083.
- Alternative to steps 3-4: Acetyl-CoA + Malonyl-[acyl-carrier protein] => Acetoacetyl-[acp]. Acetyl-CoA + Malonyl-[acyl-carrier protein] <=> Acetoacetyl-[acp] + CoA + CO2 (R10707, EC 2.3.1.180). Catalysed by 3-oxoacyl-[acyl-carrier-protein] synthase III: UCYN_01140.

## Further reactions
- Hexadecanoic acid => Palmitoyl-CoA. ATP + Hexadecanoic acid + CoA <=> AMP + Palmitoyl-CoA + Diphosphate (R01280, EC 6.2.1.3). Catalysed by long-chain-fatty-acid---CoA ligase: UCYN_01980.
- Hexadecanoyl-[acp] => 3-Oxostearoyl-[acp]. Hexadecanoyl-[acp] + Malonyl-[acyl-carrier protein] <=> 3-Oxostearoyl-[acp] + Acyl-carrier protein + CO2 (R07762, EC 2.3.1.179). Catalysed by 3-oxoacyl-[acyl-carrier-protein] synthase II: UCYN_11720.
- 3-Oxostearoyl-[acp] => (3R)-3-Hydroxyoctadecanoyl-[acyl-carrier protein]. 3-Oxostearoyl-[acp] + NADPH + H+ <=> (3R)-3-Hydroxyoctadecanoyl-[acyl-carrier protein] + NADP+ (R07763, EC 1.1.1.100). Catalysed by 3-oxoacyl-[acyl-carrier protein] reductase: UCYN_08150.
- (3R)-3-Hydroxyoctadecanoyl-[acyl-carrier protein] => (2E)-Octadecenoyl-[acp]. (3R)-3-Hydroxyoctadecanoyl-[acyl-carrier protein] <=> (2E)-Octadecenoyl-[acp] + H2O (R07764, EC 2.3.1.-, 4.2.1.-). Catalysed by 3-hydroxyacyl-[acyl-carrier-protein] dehydratase: UCYN_10780.
- (2E)-Octadecenoyl-[acp] => Octadecanoyl-[acyl-carrier protein]. (2E)-Octadecenoyl-[acp] + NADH + H+ <=> Octadecanoyl-[acyl-carrier protein] + NAD+ (R07765, EC 1.3.1.9). Catalysed by enoyl-[acyl-carrier protein] reductase I: UCYN_08930.

## Modules complete in this genome
- beta-Oxidation, acyl-CoA synthesis (M00086)
- Fatty acid biosynthesis, initiation (M00082)
- Fatty acid biosynthesis, elongation (M00083)

## Related pathways
- Citrate cycle (TCA cycle)
